One subsystem of AGORA 1.03 Coprococcus catus GD/7, a genome-scale metabolic model of Coprococcus catus GD/7: 133 reactions and 109 genes (part 1 of 2).

reaction | equation | compartment | EC | gene rule | PMID
1,2 diacylglycerol transport (extracellular to cytoplasm, n-C18:0) | 1,2-Diacyl-sn-glycerol (dioctadecanoyl, n-C18:0) [extracellular space] → 1,2-Diacyl-sn-glycerol (dioctadecanoyl, n-C18:0) [cytosol] | several | - | - | -
3-Methyl-2-oxopentanoate transport via proton symport reversible | 3-methyl-2-oxopentanoate [extracellular space] + proton [extracellular space] ⇌ 3-methyl-2-oxopentanoate [cytosol] + proton [cytosol] | several | - | - | -
Acetoacetate Transport via Proton Symport | acetoacetate [extracellular space] + proton [extracellular space] ⇌ acetoacetate [cytosol] + proton [cytosol] | several | - | g.3102.peg.3048 or g.3102.peg.2331 | -
Acetaldehyde Reversible Transport | acetaldehyde [extracellular space] ⇌ acetaldehyde [cytosol] | several | - | - | -
N-Acetyl-D-glucosamine transport via PEP:Pyr PTS | N-acetyl-D-glucosamine [extracellular space] + Phosphoenolpyruvate [cytosol] → N-acetyl-D-glucosamine 6-phosphate(2-) [cytosol] + pyruvate [cytosol] | several | - | g.3102.peg.631 and g.3102.peg.911 and unknown genes | -
Acetate Reversible Transport via Proton Symport | acetate [extracellular space] + proton [extracellular space] ⇌ acetate [cytosol] + proton [cytosol] | several | - | - | -
Adenosylcobalamin transport via ABC system | Adenosylcobalamin [extracellular space] + ATP [cytosol] + Water [cytosol] → Adenosylcobalamin [cytosol] + ADP [cytosol] + proton [cytosol] + hydrogenphosphate [cytosol] | several | - | g.3102.peg.3255 and g.3102.peg.3035 and g.3102.peg.3143 | -
L-alanyl-L-aspartate transport via ABC system | L-alanyl-L-aspartate [extracellular space] + ATP [cytosol] + Water [cytosol] → ADP [cytosol] + L-alanyl-L-aspartate [cytosol] + proton [cytosol] + hydrogenphosphate [cytosol] | several | - | (g.3102.peg.1369 or g.3102.peg.1482 or g.3102.peg.1792 or g.3102.peg.3220 or g.3102.peg.647 or g.3102.peg.1203 or g.3102.peg.694) or (g.3102.peg.1018 or g.3102.peg.1513 or g.3102.peg.1028) or (g.3102.peg.683 or g.3102.peg.3258 or g.3102.peg.1922 or g.3102.peg.1045 or g.3102.peg.1161 or g.3102.peg.555 or g.3102.peg.1474) or (g.3102.peg.716 or g.3102.peg.939 or g.3102.peg.56) or (g.3102.peg.1819 or g.3102.peg.1048 or g.3102.peg.1224 or g.3102.peg.3046 or g.3102.peg.3042 or g.3102.peg.1304 or g.3102.peg.1778) | -
L-alanyl-L-glutamine transport via ABC system | L-alanyl-L-glutamine [extracellular space] + ATP [cytosol] + Water [cytosol] → ADP [cytosol] + L-alanyl-L-glutamine [cytosol] + proton [cytosol] + hydrogenphosphate [cytosol] | several | - | (g.3102.peg.1203 or g.3102.peg.647 or g.3102.peg.694 or g.3102.peg.1369 or g.3102.peg.1482 or g.3102.peg.3220 or g.3102.peg.1792) or (g.3102.peg.1513 or g.3102.peg.1018 or g.3102.peg.1028) or (g.3102.peg.1045 or g.3102.peg.1922 or g.3102.peg.1161 or g.3102.peg.683 or g.3102.peg.3258 or g.3102.peg.1474 or g.3102.peg.555) or (g.3102.peg.56 or g.3102.peg.939 or g.3102.peg.716) or (g.3102.peg.1819 or g.3102.peg.1048 or g.3102.peg.1224 or g.3102.peg.3042 or g.3102.peg.3046 or g.3102.peg.1304 or g.3102.peg.1778) | -
L-alanyl-L-glutamate transport via ABC system | L-alanyl-L-glutamate [extracellular space] + ATP [cytosol] + Water [cytosol] → ADP [cytosol] + L-alanyl-L-glutamate [cytosol] + proton [cytosol] + hydrogenphosphate [cytosol] | several | - | (g.3102.peg.1203 or g.3102.peg.647 or g.3102.peg.694 or g.3102.peg.1482 or g.3102.peg.1369 or g.3102.peg.1792 or g.3102.peg.3220) or (g.3102.peg.1018 or g.3102.peg.1513 or g.3102.peg.1028) or (g.3102.peg.1474 or g.3102.peg.555 or g.3102.peg.1161 or g.3102.peg.1045 or g.3102.peg.1922 or g.3102.peg.3258 or g.3102.peg.683) or (g.3102.peg.56 or g.3102.peg.939 or g.3102.peg.716) or (g.3102.peg.1048 or g.3102.peg.1819 or g.3102.peg.1304 or g.3102.peg.1778 or g.3102.peg.1224 or g.3102.peg.3046 or g.3102.peg.3042) | -
L-alanylglycine transport via ABC system | L-alanylglycine [extracellular space] + ATP [cytosol] + Water [cytosol] → ADP [cytosol] + L-alanylglycine [cytosol] + proton [cytosol] + hydrogenphosphate [cytosol] | several | - | (g.3102.peg.1482 or g.3102.peg.1369 or g.3102.peg.1792 or g.3102.peg.3220 or g.3102.peg.1203 or g.3102.peg.647 or g.3102.peg.694) or (g.3102.peg.1028 or g.3102.peg.1018 or g.3102.peg.1513) or (g.3102.peg.3258 or g.3102.peg.683 or g.3102.peg.1922 or g.3102.peg.1045 or g.3102.peg.1161 or g.3102.peg.555 or g.3102.peg.1474) or (g.3102.peg.56 or g.3102.peg.716 or g.3102.peg.939) or (g.3102.peg.1778 or g.3102.peg.1304 or g.3102.peg.3046 or g.3102.peg.1224 or g.3102.peg.3042 or g.3102.peg.1048 or g.3102.peg.1819) | -
L-alanyl-L-histidine transport via ABC system | L-alanyl-L-histidine [extracellular space] + ATP [cytosol] + Water [cytosol] → ADP [cytosol] + L-alanyl-L-histidine [cytosol] + proton [cytosol] + hydrogenphosphate [cytosol] | several | - | (g.3102.peg.3220 or g.3102.peg.1792 or g.3102.peg.1369 or g.3102.peg.1482 or g.3102.peg.694 or g.3102.peg.647 or g.3102.peg.1203) or (g.3102.peg.1513 or g.3102.peg.1018 or g.3102.peg.1028) or (g.3102.peg.1045 or g.3102.peg.1922 or g.3102.peg.1161 or g.3102.peg.683 or g.3102.peg.3258 or g.3102.peg.1474 or g.3102.peg.555) or (g.3102.peg.939 or g.3102.peg.716 or g.3102.peg.56) or (g.3102.peg.1048 or g.3102.peg.1819 or g.3102.peg.1304 or g.3102.peg.1778 or g.3102.peg.3042 or g.3102.peg.1224 or g.3102.peg.3046) | -
L-alanyl-L-leucine transport via ABC system | L-alanyl-L-leucine [extracellular space] + ATP [cytosol] + Water [cytosol] → ADP [cytosol] + L-alanyl-L-leucine [cytosol] + proton [cytosol] + hydrogenphosphate [cytosol] | several | - | (g.3102.peg.1203 or g.3102.peg.647 or g.3102.peg.694 or g.3102.peg.1369 or g.3102.peg.1482 or g.3102.peg.3220 or g.3102.peg.1792) or (g.3102.peg.1028 or g.3102.peg.1513 or g.3102.peg.1018) or (g.3102.peg.1474 or g.3102.peg.555 or g.3102.peg.1161 or g.3102.peg.1045 or g.3102.peg.1922 or g.3102.peg.683 or g.3102.peg.3258) or (g.3102.peg.716 or g.3102.peg.939 or g.3102.peg.56) or (g.3102.peg.1224 or g.3102.peg.3046 or g.3102.peg.3042 or g.3102.peg.1304 or g.3102.peg.1778 or g.3102.peg.1819 or g.3102.peg.1048) | -
L-alanyl-L-threonine transport via ABC system | L-alanyl-L-threonine [extracellular space] + ATP [cytosol] + Water [cytosol] → ADP [cytosol] + L-alanyl-L-threonine [cytosol] + proton [cytosol] + hydrogenphosphate [cytosol] | several | - | (g.3102.peg.1203 or g.3102.peg.647 or g.3102.peg.694 or g.3102.peg.1482 or g.3102.peg.1369 or g.3102.peg.1792 or g.3102.peg.3220) or (g.3102.peg.1018 or g.3102.peg.1513 or g.3102.peg.1028) or (g.3102.peg.3258 or g.3102.peg.683 or g.3102.peg.1922 or g.3102.peg.1045 or g.3102.peg.1161 or g.3102.peg.555 or g.3102.peg.1474) or (g.3102.peg.939 or g.3102.peg.716 or g.3102.peg.56) or (g.3102.peg.1048 or g.3102.peg.1819 or g.3102.peg.1304 or g.3102.peg.1778 or g.3102.peg.3042 or g.3102.peg.1224 or g.3102.peg.3046) | -
L-Alanine Reversible Transport via Proton Symport | L-alanine [extracellular space] + proton [extracellular space] ⇌ L-alanine [cytosol] + proton [cytosol] | several | - | - | -
AMP transport in via proton symport, irreversible | AMP [extracellular space] + proton [extracellular space] → AMP [cytosol] + proton [cytosol] | several | - | - | -
arbutin transport via PEP:Pyr PTS | Arbutin [extracellular space] + Phosphoenolpyruvate [cytosol] → Arbutin 6-phosphate [cytosol] + pyruvate [cytosol] | several | - | unknown gene and g.3102.peg.911 and g.3102.peg.631 and unknown genes | -
L-arabinose transport via ABC system | L-arabinose [extracellular space] + ATP [cytosol] + Water [cytosol] → ADP [cytosol] + L-arabinose [cytosol] + proton [cytosol] + hydrogenphosphate [cytosol] | several | 3.6.3.17 | unknown genes and g.3102.peg.2666) or g.3102.peg.451 | -
L-arganine reversible transport via proton symport | L-argininium(1+) [extracellular space] + proton [extracellular space] ⇌ L-argininium(1+) [cytosol] + proton [cytosol] | several | - | - | -
arsenobetaine transport in via proton symport | Arsenobetaine [extracellular space] + proton [extracellular space] ⇌ Arsenobetaine [cytosol] + proton [cytosol] | several | - | g.3102.peg.1317 | -
L-asparagine reversible transport via proton symport | L-asparagine [extracellular space] + proton [extracellular space] ⇌ L-asparagine [cytosol] + proton [cytosol] | several | - | - | -
L-aspartate reversible transport via proton symport | L-aspartate(1-) [extracellular space] + proton [extracellular space] ⇌ L-aspartate(1-) [cytosol] + proton [cytosol] | several | - | - | -
Transport of (R)-3-hydroxybutanoate [extraorganism-cytosol](passive) | (R)-3-hydroxybutyrate [extracellular space] ⇌ (R)-3-hydroxybutyrate [cytosol] | several | - | g.3102.peg.2881 or g.3102.peg.2084 or g.3102.peg.1071 or g.3102.peg.2691 | -
Biotin transport via ABC system | ATP [cytosol] + Biotin [extracellular space] + Water [cytosol] → ADP [cytosol] + Biotin [cytosol] + proton [cytosol] + hydrogenphosphate [cytosol] | several | - | g.3102.peg.2633 | -
Butyrate Transport via Proton Symport, Reversible | butyrate [extracellular space] + proton [extracellular space] ⇌ butyrate [cytosol] + proton [cytosol] | several | - | g.3102.peg.3048 or g.3102.peg.2331 | -
Calcium transport via proton antiport, irreversible | calcium(2+) [extracellular space] + proton [cytosol] → calcium(2+) [cytosol] + proton [extracellular space] | several | - | unknown gene | -
Cob(1)alamin transport via ABC system | ATP [cytosol] + Cob(I)alamin [extracellular space] + Water [cytosol] → ADP [cytosol] + Cob(I)alamin [cytosol] + proton [cytosol] + hydrogenphosphate [cytosol] | several | 3.6.3.33 | g.3102.peg.3143 and unknown gene and g.3102.peg.3035 and g.3102.peg.3255 | -
Cob(II)alamin transport via ABC system | ATP [cytosol] + Cob(II)alamin [extracellular space] + Water [cytosol] → ADP [cytosol] + Cob(II)alamin [cytosol] + proton [cytosol] + hydrogenphosphate [cytosol] | several | - | g.3102.peg.3035 and g.3102.peg.3255 and g.3102.peg.3143 | -
cadmium transport out via ABC system | ATP [cytosol] + Cadmium [cytosol] + Water [cytosol] → ADP [cytosol] + Cadmium [extracellular space] + proton [cytosol] + hydrogenphosphate [cytosol] | several | 3.6.3.3, 3.6.3.46 | g.3102.peg.3232 or g.3102.peg.1696 or g.3102.peg.2400 or g.3102.peg.2064 | -
L-cysteinylglycine transport via ABC system | ATP [cytosol] + L-cysteinylglycine [extracellular space] + Water [cytosol] → ADP [cytosol] + L-cysteinylglycine [cytosol] + proton [cytosol] + hydrogenphosphate [cytosol] | several | - | (g.3102.peg.694 or g.3102.peg.1203 or g.3102.peg.647 or g.3102.peg.3220 or g.3102.peg.1792 or g.3102.peg.1369 or g.3102.peg.1482) or (g.3102.peg.1018 or g.3102.peg.1513 or g.3102.peg.1028) or (g.3102.peg.1161 or g.3102.peg.1045 or g.3102.peg.1922 or g.3102.peg.3258 or g.3102.peg.683 or g.3102.peg.1474 or g.3102.peg.555) or (g.3102.peg.56 or g.3102.peg.939 or g.3102.peg.716) or (g.3102.peg.1819 or g.3102.peg.1048 or g.3102.peg.3046 or g.3102.peg.1224 or g.3102.peg.3042 or g.3102.peg.1304 or g.3102.peg.1778) | -
CO2 Transporter via Diffusion | carbon dioxide [extracellular space] ⇌ carbon dioxide [cytosol] | several | - | unknown gene | -
chromate transport out via proton antiport | chromate [cytosol] + proton [extracellular space] ⇌ chromate [extracellular space] + proton [cytosol] | several | - | g.3102.peg.1590 or g.3102.peg.1426 | -
L-cysteine reversible transport via proton symport | L-cysteine [extracellular space] + proton [extracellular space] ⇌ L-cysteine [cytosol] + proton [cytosol] | several | - | - | -
M-diaminopimelic acid ABC transport | meso-2,6-Diaminoheptanedioate [extracellular space] + ATP [cytosol] + Water [cytosol] → meso-2,6-Diaminoheptanedioate [cytosol] + ADP [cytosol] + proton [cytosol] + hydrogenphosphate [cytosol] | several | - | unknown gene | -
deoxycytidine transport in via proton symport reversible | Deoxycytidine [extracellular space] + proton [extracellular space] ⇌ Deoxycytidine [cytosol] + proton [cytosol] | several | - | - | -
Deoxyribose transport via ABC system | ATP [cytosol] + 2-deoxy-D-ribose [extracellular space] + Water [cytosol] → ADP [cytosol] + 2-deoxy-D-ribose [cytosol] + proton [cytosol] + hydrogenphosphate [cytosol] | several | - | (g.3102.peg.1883 or g.3102.peg.2493) and unknown gene and g.3102.peg.1220 and unknown gene | -
Ethanol Reversible Transport | ethanol [extracellular space] ⇌ ethanol [cytosol] | several | - | - | -
iron (II) transport via ABC system | ATP [cytosol] + Fe2+ [extracellular space] + Water [cytosol] → ADP [cytosol] + Fe2+ [cytosol] + proton [cytosol] + hydrogenphosphate [cytosol] | several | - | g.3102.peg.2388 or g.3102.peg.1656 | -
iron (III) transport via ABC system | ATP [cytosol] + Fe3+ [extracellular space] + Water [cytosol] → ADP [cytosol] + Fe3+ [cytosol] + proton [cytosol] + hydrogenphosphate [cytosol] | several | 3.6.3.30 | unknown gene | -
Folate transport via proton simport | Folate [extracellular space] + proton [extracellular space] ⇌ Folate [cytosol] + proton [cytosol] | several | - | unknown gene | -
formate transport in via proton symport | Formate [extracellular space] + proton [extracellular space] ⇌ Formate [cytosol] + proton [cytosol] | several | - | g.3102.peg.2081 | -
D-fructose transport via PEP:Pyr PTS | D-Fructose [extracellular space] + Phosphoenolpyruvate [cytosol] → D-Fructose 1-phosphate [cytosol] + pyruvate [cytosol] | several | - | g.3102.peg.400 and g.3102.peg.911 and g.3102.peg.400 and g.3102.peg.631 and g.3102.peg.400 | -
Galactitol transport via PEP:Pyr PTS | galactitol [extracellular space] + Phosphoenolpyruvate [cytosol] → Galactitol 1-phosphate [cytosol] + pyruvate [cytosol] | several | - | g.3102.peg.631 and unknown gene and g.3102.peg.911 and unknown genes | -
D-glucosamine transport via PEP:Pyr PTS | D-Glucosamine [extracellular space] + Phosphoenolpyruvate [cytosol] → D-Glucosamine 6-phosphate [cytosol] + pyruvate [cytosol] | several | - | g.3102.peg.911 and g.3102.peg.631 | -
Glycoaldehydye reversible transport | glycolaldehyde [extracellular space] ⇌ glycolaldehyde [cytosol] | several | - | - | -
D-glucose transport via ABC system | ATP [cytosol] + D-glucose [extracellular space] + Water [cytosol] → ADP [cytosol] + D-glucose [cytosol] + proton [cytosol] + hydrogenphosphate [cytosol] | several | 3.6.3.17 | (g.3102.peg.2666 and unknown genes or g.3102.peg.451 | -
D-glucose transport via PEP:Pyr PTS | D-glucose [extracellular space] + Phosphoenolpyruvate [cytosol] → D-Glucose 6-phosphate [cytosol] + pyruvate [cytosol] | several | - | (g.3102.peg.2635 and g.3102.peg.2635 and g.3102.peg.2635) or (g.3102.peg.2635 and g.3102.peg.631 and g.3102.peg.2635 and g.3102.peg.911 and g.3102.peg.2635) | -
L-glutamine reversible transport via proton symport | L-glutamine [extracellular space] + proton [extracellular space] ⇌ L-glutamine [cytosol] + proton [cytosol] | several | - | - | -
L-glutamate transport via proton symport, reversible | L-glutamate(1-) [extracellular space] + proton [extracellular space] ⇌ L-glutamate(1-) [cytosol] + proton [cytosol] | several | - | g.3102.peg.1403 or g.3102.peg.2764 | -
Glycyl-L-asparagine transport via ABC system | ATP [cytosol] + Glycyl-L-asparagine [extracellular space] + Water [cytosol] → ADP [cytosol] + Glycyl-L-asparagine [cytosol] + proton [cytosol] + hydrogenphosphate [cytosol] | several | - | (g.3102.peg.694 or g.3102.peg.1203 or g.3102.peg.647 or g.3102.peg.1792 or g.3102.peg.3220 or g.3102.peg.1482 or g.3102.peg.1369) or (g.3102.peg.1513 or g.3102.peg.1018 or g.3102.peg.1028) or (g.3102.peg.555 or g.3102.peg.1474 or g.3102.peg.683 or g.3102.peg.3258 or g.3102.peg.1922 or g.3102.peg.1045 or g.3102.peg.1161) or (g.3102.peg.56 or g.3102.peg.939 or g.3102.peg.716) or (g.3102.peg.1304 or g.3102.peg.1778 or g.3102.peg.1224 or g.3102.peg.3042 or g.3102.peg.3046 or g.3102.peg.1048 or g.3102.peg.1819) | -
Glycyl-L-aspartate transport via ABC system | ATP [cytosol] + Glycyl-L-aspartate [extracellular space] + Water [cytosol] → ADP [cytosol] + Glycyl-L-aspartate [cytosol] + proton [cytosol] + hydrogenphosphate [cytosol] | several | - | (g.3102.peg.3220 or g.3102.peg.1792 or g.3102.peg.1369 or g.3102.peg.1482 or g.3102.peg.694 or g.3102.peg.1203 or g.3102.peg.647) or (g.3102.peg.1513 or g.3102.peg.1018 or g.3102.peg.1028) or (g.3102.peg.555 or g.3102.peg.1474 or g.3102.peg.3258 or g.3102.peg.683 or g.3102.peg.1161 or g.3102.peg.1045 or g.3102.peg.1922) or (g.3102.peg.716 or g.3102.peg.939 or g.3102.peg.56) or (g.3102.peg.1048 or g.3102.peg.1819 or g.3102.peg.1304 or g.3102.peg.1778 or g.3102.peg.3042 or g.3102.peg.1224 or g.3102.peg.3046) | -
Glycine betaine transport via proton symport, reversible | glycine betaine [extracellular space] + proton [extracellular space] ⇌ glycine betaine [cytosol] + proton [cytosol] | several | - | g.3102.peg.1317 | -
Gly-Cys ABC transporter | ATP [cytosol] + Gly-Cys [extracellular space] + Water [cytosol] → ADP [cytosol] + Gly-Cys [cytosol] + proton [cytosol] + hydrogenphosphate [cytosol] | several | - | (g.3102.peg.1369 or g.3102.peg.1482 or g.3102.peg.3220 or g.3102.peg.1792 or g.3102.peg.1203 or g.3102.peg.647 or g.3102.peg.694) or (g.3102.peg.1513 or g.3102.peg.1018 or g.3102.peg.1028) or (g.3102.peg.555 or g.3102.peg.1474 or g.3102.peg.683 or g.3102.peg.3258 or g.3102.peg.1161 or g.3102.peg.1045 or g.3102.peg.1922) or (g.3102.peg.716 or g.3102.peg.939 or g.3102.peg.56) or (g.3102.peg.1778 or g.3102.peg.1304 or g.3102.peg.1224 or g.3102.peg.3046 or g.3102.peg.3042 or g.3102.peg.1048 or g.3102.peg.1819) | -
Glycerol Transport via Channel | Glycerol [cytosol] ⇌ Glycerol [extracellular space] | several | - | - | -
Glycyl-L-glutamine transport via ABC system | ATP [cytosol] + Glycyl-L-glutamine [extracellular space] + Water [cytosol] → ADP [cytosol] + Glycyl-L-glutamine [cytosol] + proton [cytosol] + hydrogenphosphate [cytosol] | several | - | (g.3102.peg.647 or g.3102.peg.1203 or g.3102.peg.694 or g.3102.peg.1369 or g.3102.peg.1482 or g.3102.peg.3220 or g.3102.peg.1792) or (g.3102.peg.1028 or g.3102.peg.1018 or g.3102.peg.1513) or (g.3102.peg.683 or g.3102.peg.3258 or g.3102.peg.1161 or g.3102.peg.1045 or g.3102.peg.1922 or g.3102.peg.555 or g.3102.peg.1474) or (g.3102.peg.56 or g.3102.peg.716 or g.3102.peg.939) or (g.3102.peg.1778 or g.3102.peg.1304 or g.3102.peg.3042 or g.3102.peg.1224 or g.3102.peg.3046 or g.3102.peg.1048 or g.3102.peg.1819) | -
Glycyl-L-glutamate transport via ABC system | ATP [cytosol] + Glycyl-L-glutamate [extracellular space] + Water [cytosol] → ADP [cytosol] + Glycyl-L-glutamate [cytosol] + proton [cytosol] + hydrogenphosphate [cytosol] | several | - | (g.3102.peg.1792 or g.3102.peg.3220 or g.3102.peg.1369 or g.3102.peg.1482 or g.3102.peg.694 or g.3102.peg.647 or g.3102.peg.1203) or (g.3102.peg.1513 or g.3102.peg.1018 or g.3102.peg.1028) or (g.3102.peg.555 or g.3102.peg.1474 or g.3102.peg.3258 or g.3102.peg.683 or g.3102.peg.1922 or g.3102.peg.1045 or g.3102.peg.1161) or (g.3102.peg.716 or g.3102.peg.939 or g.3102.peg.56) or (g.3102.peg.1224 or g.3102.peg.3042 or g.3102.peg.3046 or g.3102.peg.1304 or g.3102.peg.1778 or g.3102.peg.1819 or g.3102.peg.1048) | -
Transport of Glycylleucine by the Apical Pept1 Amino Acid Transporters | Glycylleucine [extracellular space] + proton [extracellular space] → Glycylleucine [cytosol] + proton [cytosol] | several | - | (g.3102.peg.647 or g.3102.peg.1203 or g.3102.peg.694 or g.3102.peg.1369 or g.3102.peg.1482 or g.3102.peg.1792 or g.3102.peg.3220) or (g.3102.peg.1028 or g.3102.peg.1513 or g.3102.peg.1018) or (g.3102.peg.1161 or g.3102.peg.1922 or g.3102.peg.1045 or g.3102.peg.683 or g.3102.peg.3258 or g.3102.peg.1474 or g.3102.peg.555) or (g.3102.peg.56 or g.3102.peg.716 or g.3102.peg.939) or (g.3102.peg.3042 or g.3102.peg.1224 or g.3102.peg.3046 or g.3102.peg.1304 or g.3102.peg.1778 or g.3102.peg.1819 or g.3102.peg.1048) | -

Subsystem: Transport, extracellular